Path2Models BMID000000142017: Butirosin and neomycin biosynthesis
Organism: Clostridium kluyveri (strain ATCC 8527 / DSM 555 / NCIMB 10680)
1 reaction and 1 gene.
The model assigns no subsystems; reactions are grouped by the KEGG pathway of their KEGG reaction, so a group may be only a fragment of its pathway. Arrows are two-way because the pipeline did not curate directions.

reaction | equation | compartment | EC | gene rule | PMID
MNXR2720_i: ATP:D-glucose 6-phosphotransferase | H(+) + beta-D-glucose 6-phosphate(2-) + ADP ⇌ ATP + D-glucopyranose | intracellular | 2.7.1.1, 2.7.1.2 | CKL_1597 | -